One subsystem of Generated by homology with MetaCyc database (JunGeng/Microbiota-D3), a genome-scale metabolic model of Coprobacillus cateniformis: 3 reactions and 3 genes.

1. UMP kinase, EC 2.7.4.22, 2.7.4.14
   ATP + UMP -> ADP + UDP  (system)
   Genes: pyrH [WP_008789734.1]

2. UDP kinase, EC 2.7.4.6
   ATP + UDP -> ADP + UTP  (system)
   Genes: HMPREF0273_RS0113755 [WP_008790798.1]

3. CTP synthetase;CTP synthase, EC 6.3.4.2
   ATP + L-glutamine + UTP + H2O -> ADP + CTP + L-glutamate + 2 H+ + phosphate  (system)
   Genes: HMPREF0273_RS0111360 [WP_008789216.1]

Subsystem: UTP and CTP de novo biosynthesis